beta-Alanine metabolism - Bacillus cereus ATCC 14579
KEGG pathway bce00410
Organism: Bacillus cereus ATCC 14579 (Prokaryotes > Bacteria > Bacilli > Bacillus)
Projected from a reference pathway through KEGG orthologs, so not all of it need apply to this organism.
Class: Metabolism > Metabolism of other amino acids

## Reactions
- Propanoyl-CoA <=> Propenoyl-CoA. Electron-transferring flavoprotein + Propanoyl-CoA <=> Reduced electron-transferring flavoprotein + Propenoyl-CoA (R04432, EC 1.3.8.1). Catalysed by butyryl-CoA dehydrogenase: BC5341.
- 3-Oxopropanoate => Acetyl-CoA. 3-Oxopropanoate + CoA + NAD+ <=> Acetyl-CoA + CO2 + NADH + H+ (R00705, EC 1.2.1.18, 1.2.1.27). Catalysed by malonate-semialdehyde dehydrogenase (acetylating) / methylmalonate-semialdehyde dehydrogenase: BC2290.
- 3-Oxopropanoate => Acetyl-CoA. 3-Oxopropanoate + CoA + NADP+ <=> Acetyl-CoA + CO2 + NADPH + H+ (R00706, EC 1.2.1.18). Catalysed by malonate-semialdehyde dehydrogenase (acetylating) / methylmalonate-semialdehyde dehydrogenase: BC2290.
- beta-Alanine <=> 3-Oxopropanoate. beta-Alanine + 2-Oxoglutarate <=> 3-Oxopropanoate + L-Glutamate (R00908, EC 2.6.1.19). Catalysed by 4-aminobutyrate aminotransferase / (S)-3-amino-2-methylpropionate transaminase / 5-aminovalerate transaminase: BC0355.
- beta-Alanine => Pantothenate. ATP + (R)-Pantoate + beta-Alanine <=> AMP + Diphosphate + Pantothenate (R02473, EC 6.3.2.1). Catalysed by pantoate--beta-alanine ligase: BC1541.
- L-Aspartate => beta-Alanine. L-Aspartate <=> beta-Alanine + CO2 (R00489, EC 4.1.1.11). Catalysed by aspartate 1-decarboxylase: BC1542.
- 3-Aminopropanal => beta-Alanine. 3-Aminopropanal + NAD+ + H2O <=> beta-Alanine + NADH + H+ (R00904, EC 1.2.1.3). Catalysed by aldehyde dehydrogenase (NAD+): BC1285, BC2832, BC3555.
- 4-Aminobutyraldehyde => 4-Aminobutanoate. 4-Aminobutyraldehyde + NAD+ + H2O <=> 4-Aminobutanoate + NADH + H+ (R02549, EC 1.2.1.3). Catalysed by aldehyde dehydrogenase (NAD+): BC1285, BC2832, BC3555.
